One subsystem of AGORA2 Bacillus cereus VD140, a genome-scale metabolic model of Bacillus cereus VD140, version 2.01: 4 reactions and 8 genes.

1. Retinol Dehydrogenase (All-Trans), EC 1.1.1.1, 1.1.1.105
   NAD+ + All-trans-Retinol ⇌ H+ + NADH + All-trans-Retinal  (cytosol)
   Genes: WP_016118005.1 or IIY_RS22030 or IIY_RS09650 or WP_016117199.1 or IIY_RS13105
   Rhea 21287; KEGG R02124; MetaNetX MNXR103439

2. Retinol Isomerase (11-Cis), EC 5.2.1.7
   All-trans-Retinol ⇌ 11-cis-retinol  (cytosol)
   Genes: WP_001231038.1
   MetaNetX MNXR104002

3. Long-Chain-Alcohol O-Fatty-Acyltransferase, EC 2.3.1.75, 2.3.1.76, 2.3.1.135
   Palmitoyl-CoA (n-C16:0CoA) + 11-cis-retinol ⇌ 11-Cis-Retinyl-Palmitate + CoA  (cytosol)
   Genes: WP_000067225.1 or IIY_RS27100
   KEGG R08381

4. Acyl-CoA:retinol O-acyltransferase
   Acyl coenzyme A + All-trans-Retinol ⇌ Retinyl Ester + CoA + H+  (cytosol)
   Genes: WP_000067225.1 or IIY_RS27100

Genes: WP_000067225.1, IIY_RS27100, WP_016118005.1, IIY_RS22030, IIY_RS09650, WP_016117199.1, IIY_RS13105, WP_001231038.1

Subsystem: Vitamin A metabolism